# Naphthalene degradation - Enterobacteriaceae bacterium bta3-1
KEGG pathway ebb00626
Organism: Enterobacteriaceae bacterium bta3-1 (Prokaryotes > Bacteria > Enterobacteria > unclassified Enterobacteriaceae)
Genes are placed on KEGG's reference pathway by orthology. The organism may not use every step.
Only part of this genome's gene assignments is listed here.
Class: Metabolism > Xenobiotics biodegradation and metabolism

Reactions
  1-Hydroxymethylnaphthalene => 1-Naphthaldehyde. 1-Hydroxymethylnaphthalene + NAD+ <=> 1-Naphthaldehyde + NADH + H+ (R06917, EC 1.1.1.1). Catalysed by S-(hydroxymethyl)glutathione dehydrogenase / alcohol dehydrogenase: F652_530; acetaldehyde dehydrogenase / alcohol dehydrogenase: F652_1554; alcohol dehydrogenase: F652_2444.
  (2-Naphthyl)methanol => 2-Naphthaldehyde. (2-Naphthyl)methanol + NAD+ <=> 2-Naphthaldehyde + NADH + H+ (R06927, EC 1.1.1.1). Catalysed by S-(hydroxymethyl)glutathione dehydrogenase / alcohol dehydrogenase: F652_530; acetaldehyde dehydrogenase / alcohol dehydrogenase: F652_1554; alcohol dehydrogenase: F652_2444.
